Path2Models BMID000000141237: Inositol phosphate metabolism
Organism: Streptococcus gordonii str. Challis substr. CH1
4 reactions and 2 genes.
The model assigns no subsystems; reactions are grouped by the KEGG pathway of their KEGG reaction, so a group may be only a fragment of its pathway. Arrows are two-way because the pipeline did not curate directions.

1. D-glyceraldehyde-3-phosphate aldose-ketose-isomerase (MNXR5115_i), EC 5.3.1.1
   glycerone phosphate ⇌ D-glyceraldehyde 3-phosphate  (intracellular)
   Genes: SGO_0762

2. 1D-myo-Inositol 3-phosphate phosphohydrolase (MNXR3546_i), EC 3.1.3.25
   H2O + 1D-myo-inositol 3-phosphate(2-) ⇌ myo-inositol + phosphate  (intracellular)
   Genes: SGO_1053

3. 1D-myo-Inositol 4-phosphate phosphohydrolase (MNXR3547_i), EC 3.1.3.25
   H2O + 1D-myo-inositol 4-phosphate(2-) ⇌ myo-inositol + phosphate  (intracellular)
   Genes: SGO_1053

4. 1D-myo-Inositol 1-phosphate phosphohydrolase (MNXR3542_i), EC 3.1.3.25
   H2O + 1D-myo-inositol 1-phosphate(2-) ⇌ myo-inositol + phosphate  (intracellular)
   Genes: SGO_1053

Genes: SGO_0762, SGO_1053